One subsystem of AGORA2 Streptococcus agalactiae MRI Z1 204, a genome-scale metabolic model of Streptococcus agalactiae MRI Z1 204, version 2.01: 18 reactions and 31 genes.

- N,N-diacetylchitobiose + H2O <-> 2 N-acetyl-D-glucosamine in the cytosol. Hexosaminidase (EC 3.2.1.52), encoded by SAG0117_RS0100450 or SAG0117_RS0105300.
- N-acetyl-D-glucosamine + ATP -> N-acetyl-D-glucosamine 6-phosphate(2-) + ADP + H+ in the cytosol. N-Acetylglucosamine Kinase (EC 2.7.1.59), no gene assigned.
- N-acetyl-D-glucosamine 6-phosphate(2-) <-> N-Acetyl-D-glucosamine 1-phosphate in the cytosol. Phosphoacetylglucosamine Mutase (EC 5.4.2.3), encoded by SAG0117_RS0107585 or WP_017771249.1 or WP_017771244.1 or SAG0117_RS0100245 or WP_017771268.1 or SAG0117_RS0101525 or SAG0117_RS0101530 or WP_017771250.1.
- N-Acetyl-D-glucosamine 1-phosphate + H+ + UTP -> Diphosphate + UDP-N-acetyl-alpha-D-glucosamine(2-) in the cytosol. UDP-N-Acetylglucosamine Diphosphorylase (EC 2.7.7.23), encoded by 1154841.3.1807_5_4.peg.
- UDP-N-acetyl-alpha-D-glucosamine(2-) <-> UDP-N-acetyl-D-mannosamine in the cytosol. UDP-N-acetylglucosamine 2-epimerase (EC 5.1.3.14), encoded by SAG0117_RS0101425 or WP_000717643.1.
- UDP-N-acetyl-D-mannosamine + Undecaprenyl diphospho N-acetyl-glucosamine <-> N-Acetyl-beta-D-mannosaminyl-1,4-N-acetyl-D- glucosaminyldiphosphoundecaprenol + H+ + UDP in the cytosol. beta-1,4-N-acetylmannosaminyltransferase (EC 2.4.1.187), no gene assigned.
- H2O + UDP-N-acetyl-alpha-D-glucosamine(2-) <-> N-acetyl-D-mannosamine + H+ + UDP in the cytosol. UDP-N-acetyl-D-glucosamine 2-epimerase (Hydrolysis) (EC 3.2.1.183, 5.1.3.14, 5.1.3.7), encoded by SAG0117_RS0101425 or WP_000717643.1.
- N-acetyl-D-mannosamine + H2O + Phosphoenolpyruvate -> N-acetylneuraminate + phosphate in the cytosol. N-acetylneuraminate synthase (EC 2.5.1.56, 4.1.3.19), encoded by WP_000262522.1 or SAG0117_RS0101430.
- N-acetylneuraminate -> N-acetyl-D-mannosamine + Pyruvate in the cytosol. N-Acetylneuraminate lyase (EC 4.1.3.3), encoded by (WP_000654093.1 or SAG0117_RS0103025) or (WP_000654093.1 or SAG0117_RS0103025).
- N-acetyl-D-mannosamine + ATP -> N-acetyl-D-mannosamine 6-phosphate(2-) + ADP + H+ in the cytosol. N-Acetyl-D-Mannosamine Kinase (EC 2.7.1.60), encoded by SAG0117_RS0103030.
- N-acetyl-D-mannosamine 6-phosphate(2-) <-> N-acetyl-D-glucosamine 6-phosphate(2-) in the cytosol. N-acetylmannosamine 6-phosphate epimerase (EC 5.1.3.9), encoded by WP_001120326.1 or SAG0117_RS0102995.
- N-acetyl-D-glucosamine 6-phosphate(2-) + H2O -> Acetate + D-Glucosamine 6-phosphate in the cytosol. N-Acetylglucosamine-6-Phosphate Deacetylase (EC 3.5.1.25), encoded by nagA [WP_000170470.1] or SAG0117_RS0102800.
- D-Glucosamine 6-phosphate + H2O -> D-Fructose 6-phosphate + Ammonium in the cytosol. Glucosamine-6-Phosphate Deaminase (EC 3.5.99.6), encoded by WP_001263956.1 or SAG0117_RS0104840.
- D-Fructose 6-phosphate + L-glutamine -> D-Glucosamine 6-phosphate + L-glutamate in the cytosol. Glutamine-Fructose-6-Phosphate Transaminase (EC 2.6.1.16), encoded by 1154841.3.843.peg.
- N-acetylneuraminate + CTP -> CMP-N-acetyl-beta-neuraminate(2-) + Diphosphate in the cytosol. CMP Sialic Acid Synthase (EC 2.7.7.43), encoded by SAG0117_RS0101415.
- UDP-N-acetyl-alpha-D-glucosamine(2-) <-> UDP-N-acetyl-D-galactosamine(2-) in the cytosol. UDP-N-Acetylglucosamine 4-Epimerase (EC 5.1.3.7), encoded by SAG0117_RS0102245.
- Phosphoenolpyruvate + UDP-N-acetyl-alpha-D-glucosamine(2-) <-> phosphate + UDP-N-acetyl-3-O-(1-carboxyvinyl)-D-glucosamine in the cytosol. UDP-N-acetylglucosamine 1-carboxyvinyltransferase (EC 2.5.1.7), encoded by WP_001226236.1 or SAG0117_RS0104510 or WP_000357884.1 or SAG0117_RS0104625.
- UDP-glucosamine <-> UDP-galactosamine in the cytosol. UDPglucosamine 4-epimerase, encoded by SAG0117_RS0102245.

Genes: SAG0117_RS0107585, WP_017771249.1, WP_017771244.1, SAG0117_RS0100245, WP_017771268.1, SAG0117_RS0101525, SAG0117_RS0101530, WP_017771250.1, WP_000262522.1, SAG0117_RS0101430, WP_000654093.1, SAG0117_RS0103025, nagA, SAG0117_RS0102800, SAG0117_RS0100450, SAG0117_RS0105300, WP_001120326.1, SAG0117_RS0102995, SAG0117_RS0103030, SAG0117_RS0101415, SAG0117_RS0102245, WP_001263956.1, SAG0117_RS0104840, 1154841.3.843.peg, SAG0117_RS0101425, WP_000717643.1, WP_001226236.1, SAG0117_RS0104510, WP_000357884.1, SAG0117_RS0104625, 1154841.3.1807_5_4.peg

Subsystem: Aminosugar metabolism